One subsystem of blankName (saracardoso/Metabolic_Models), a genome-scale metabolic model of Homo sapiens: 17 reactions and 27 genes.

1. MAR00454, EC 2.7.1.28
   ATP + glyceraldehyde -> ADP + GAP + H+  (cytosol)
   Evidence: PMID 12125098 Closed in the default model.

2. MAR04315, EC 1.1.1.14
   D-glucitol + NAD+ -> fructose + H+ + NADH  (cytosol)
   Genes: SORD Closed in the default model.

3. MAR04319, EC 2.7.1.1
   ATP + fructose -> ADP + fructose-6-phosphate + H+  (cytosol)
   Genes: HKDC1 or HK1 or HK2 or HK3
   Evidence: PMID 16906315, 7061426, 7150652, 8717435 Closed in the default model.

4. MAR04297, EC 2.7.1.105
   ATP + fructose-6-phosphate -> ADP + fructose-2,6-bisphosphate + H+  (cytosol)
   Genes: PFKFB4 or PFKFB2 or PFKFB1 or PFKFB3
   Evidence: PMID 7506254, 7688733 Closed in the default model.

5. MAR04706, EC 3.1.3.46, 3.1.3.11
   fructose-2,6-bisphosphate + H2O -> fructose-6-phosphate + Pi  (cytosol)
   Genes: TIGAR or DLX4 or PFKFB4 or PFKFB2 or PFKFB1 or PFKFB3
   Evidence: PMID 11245921, 12379646, 15170386, 15581487, 16316985, 2837207 Closed in the default model.

6. MAR04383, EC 5.3.1.8
   fructose-6-phosphate <-> mannose-6-phosphate  (cytosol)
   Genes: MPI
   Evidence: PMID 10571009, 12231825, 15033941, 2085314, 7702210, 8381960

7. MAR04385, EC 5.4.2.8
   mannose-6-phosphate -> mannose-1-phosphate  (cytosol)
   Genes: POLR3H or PMM1 or PMM2
   Evidence: PMID 10593562, 12889654, 15361947

8. MAR04386, EC 2.7.7.22, 2.7.7.13
   GDP + H+ + mannose-1-phosphate -> GDP-mannose + Pi  (cytosol)
   Genes: GMPPA or RNF123 or GMPPB or AMIGO3
   Evidence: PMID 13876695

9. MAR04399, EC 4.2.1.47
   GDP-mannose -> GDP-4-dehydro-6-deoxy-D-mannose + H2O  (cytosol)
   Genes: GMDS
   Evidence: PMID 9893952

10. MAR04400, EC 1.1.1.271
   GDP-4-dehydro-6-deoxy-D-mannose + H+ + NADH -> GDP-L-fucose + NAD+  (cytosol)
   Genes: GFUS
   Evidence: PMID 10410995, 2428310, 9603974

11. MAR04401, EC 2.7.7.30
   GDP-L-fucose + PPi <-> GTP + H+ + L-fucose-1-phosphate  (cytosol)
   Genes: TNNI3K or FPGT or FPGT-TNNI3K
   Evidence: PMID 5646162, 6251080

12. MAR04402, EC 2.7.1.52
   6-deoxy-L-galactose + ATP <-> ADP + H+ + L-fucose-1-phosphate  (cytosol)
   Genes: FCSK
   Evidence: PMID 12056818, 12413479

13. MAR08768, EC 1.1.1.271
   GDP-4-dehydro-6-deoxy-D-mannose + H+ + NADPH -> GDP-L-fucose + NADP+  (cytosol)
   Genes: GFUS

14. MAR04387, EC 2.7.7.13
   GTP + H+ + mannose-1-phosphate -> GDP-mannose + PPi  (cytosol)
   Genes: GMPPA or GMPPB or AMIGO3
   Evidence: PMID 10025667, 8549746, 9451026

15. MAR04316, EC 1.1.1.21
   D-glucitol + NADP+ -> glucose + H+ + NADPH  (cytosol)
   Genes: AKR1B1 or AKR1B10 Closed in the default model.

16. Aldehyde Reductase, EC 1.1.1.21
   D-glucitol + NAD+ <-> glucose + H+ + NADH  (cytosol)
   Evidence: PMID 9537432

17. MAR04490, EC 2.7.1.1
   ATP + mannose -> ADP + H+ + mannose-6-phosphate  (cytosol)
   Genes: HKDC1 or HK1 or HK2 or HK3
   Evidence: PMID 16906315, 7061426, 7150652, 8717435 Closed in the default model.

Genes: PFKFB4, PFKFB2, PFKFB1, PFKFB3, SORD, AKR1B1, AKR1B10, HKDC1, HK1, HK2, HK3, MPI, POLR3H, PMM1, PMM2, GMPPA, RNF123, GMPPB, AMIGO3, GMDS, GFUS, TNNI3K, FPGT, FPGT-TNNI3K, FCSK, TIGAR, DLX4

Subsystem: Fructose and mannose metabolism